Nitrogen metabolism in [Brachyspira] sp. CAG:484 (metagenomic species pangenome msp_0328)
Subsystem of Gut microbiome atlas model msp_0328, a genome-scale metabolic model of [Brachyspira] sp. CAG:484 (metagenomic species pangenome msp_0328). It holds 3 reactions.
The model file names no subsystems; reactions are grouped by the subsystem or pathway that their identifiers have in BiGG, VMH, KEGG or MetaCyc, so a group may be only a fragment of its pathway.

reaction | equation | compartment | EC | gene rule | PMID
rxn00102: Carbonic acid hydro-lyase | H+ + H2CO3 ⇌ H2O + CO2 | cytosol | 4.2.1.1 | - | -
rxn00109: Ammonia:(acceptor) oxidoreductase | NADH + 2 H+ + Hydroxylamine → H2O + NAD + NH3 | cytosol | 1.7.1.10, 1.7.99.1 | - | -
rxn00388: Nitrile aminohydrolase | 2 H2O + R-CN ⇌ NH3 + Carboxylic acid | cytosol | 3.5.5.1, 3.5.5.2, 3.5.5.5, 3.5.5.7 | - | -